Valine, leucine, and isoleucine metabolism in an organism or community that the file does not name
Subsystem of A_shahii (behzadk/ParaGEM), a genome-scale metabolic model of an organism or community that the file does not name. It holds 14 reactions and 8 genes.
The model file names no subsystems; reactions are grouped by the subsystem or pathway that their identifiers have in BiGG, VMH, KEGG or MetaCyc, so a group may be only a fragment of its pathway.

reaction | equation | compartment | EC | gene rule | PMID
ACLS: Acetolactate synthase | H+ + 2 Pyruvate -> (S)-2-Acetolactate + CO2 | cytosol | 2.2.1.6 | CBK63384_1 and CBK63385_1 | -
DHAD1: Dihydroxy-acid dehydratase (2,3-dihydroxy-3-methylbutanoate) | (R)-2,3-Dihydroxy-3-methylbutanoate -> 3-Methyl-2-oxobutanoate + H2O | cytosol | 4.2.1.9 | CBK63386_1 | -
IPPS: 2-isopropylmalate synthase | 3-Methyl-2-oxobutanoate + Acetyl-CoA + H2O -> 3-Carboxy-3-hydroxy-4-methylpentanoate + Coenzyme A + H+ | cytosol | 2.3.3.13 | CBK64953_1 | -
IPPMIb: 2-isopropylmalate hydratase | 2-Isopropylmaleate + H2O <-> 3-Carboxy-3-hydroxy-4-methylpentanoate | cytosol | 4.2.1.33 | CBK64955_1 or (CBK64954_1 and CBK64955_1) | -
VALDHr: Valine dehydrogenase | H2O + Nicotinamide adenine dinucleotide + L-Valine <-> 3-Methyl-2-oxobutanoate + H+ + Nicotinamide adenine dinucleotide - reduced + Ammonium | cytosol | 1.4.1.23, 1.4.1.9 | - | -
ILETA: Isoleucine transaminase | 2-Oxoglutarate + L-Isoleucine <-> (S)-3-Methyl-2-oxopentanoate + L-Glutamate | cytosol | 2.6.1.42 | - | -
LEUTA: Leucine transaminase | 2-Oxoglutarate + L-Leucine <-> 4-Methyl-2-oxopentanoate + L-Glutamate | cytosol | 2.6.1.67 | - | -
IPMD: 3-isopropylmalate dehydrogenase | 3-Carboxy-2-hydroxy-4-methylpentanoate + Nicotinamide adenine dinucleotide -> 3-Carboxy-4-methyl-2-oxopentanoate + H+ + Nicotinamide adenine dinucleotide - reduced | cytosol | 1.1.1.85 | CBK64952_1 | -
OMCDC: 2-Oxo-4-methyl-3-carboxypentanoate decarboxylation | 3-Carboxy-4-methyl-2-oxopentanoate + H+ -> 4-Methyl-2-oxopentanoate + CO2 | cytosol | 1.1.1.85 | CBK64952_1 (can also be spontaneous) | -
IPPMIa: 3-isopropylmalate dehydratase | 3-Carboxy-2-hydroxy-4-methylpentanoate <-> 2-Isopropylmaleate + H2O | cytosol | 4.2.1.33 | CBK64955_1 or (CBK64954_1 and CBK64955_1) | -
THRD_L: L-threonine deaminase | L-Threonine -> 2-Oxobutanoate + Ammonium | cytosol | 4.3.1.19 | CBK64856_1 | -
ACHBS: 2-aceto-2-hydroxybutanoate synthase | 2-Oxobutanoate + H+ + Pyruvate -> (S)-2-Aceto-2-hydroxybutanoate + CO2 | cytosol | 2.2.1.6 | CBK63384_1 and CBK63385_1 | -
KARA2: Ketol-acid reductoisomerase (2-Acetolactate) | (S)-2-Aceto-2-hydroxybutanoate + H+ + Nicotinamide adenine dinucleotide phosphate - reduced <-> (R)-2,3-Dihydroxy-3-methylpentanoate + Nicotinamide adenine dinucleotide phosphate | cytosol | 1.1.1.86 | - | -
DHAD2: Dihydroxy-acid dehydratase (2,3-dihydroxy-3-methylpentanoate) | (R)-2,3-Dihydroxy-3-methylpentanoate -> (S)-3-Methyl-2-oxopentanoate + H2O | cytosol | 4.2.1.9 | CBK63386_1 | -